Path2Models BMID000000141111: Fatty acid biosynthesis
Organism: Zunongwangia profunda (strain DSM 18752 / CCTCC AB 206139 / SM-A87)
45 reactions and 18 genes.
The model assigns no subsystems; reactions are grouped by the KEGG pathway of their KEGG reaction, so a group may be only a fragment of its pathway. Arrows are two-way because the pipeline did not curate directions.

1. Hexadecanoyl-[acyl-carrier protein]:malonyl-CoA C-acyltransferase(decarboxylating, oxoacyl- and enoyl-reducing) (MNXR1835_i), EC 1.3.1.9, 2.3.1.86
   H(+) + NADH(2-) + trans-Hexadec-2-enoyl-[acp] ⇌ NAD(+) + palmitoyl-[acyl-carrier protein]  (intracellular)
   Genes: ZPR_RS13840 or ZPR_RS15370

2. R07762 (MNXR36453_i), EC 2.3.1.179, 2.3.1.199, 2.3.1.41
   CO(2) + 3-Oxostearoyl-[acp] + holo-[acyl-carrier protein] ⇌ carboxyacetyl-[acyl-carrier protein] + palmitoyl-[acyl-carrier protein]  (intracellular)
   Genes: fabF or ZPR_RS13150

3. R08161 (MNXR60675_i), EC 1.14.19.2
   2 H2O + an oxidized electron acceptor + Hexadecenoyl-[acyl-carrier protein] ⇌ AH2 + dioxygen + palmitoyl-[acyl-carrier protein]  (intracellular)
   Genes: ZPR_RS01480

4. Acyl-[acyl-carrier-protein],hydrogen-donor:oxygen oxidoreductase (MNXR59480_i), EC 1.14.19.2
   Oleoyl-[acyl-carrier protein] + 2 H2O + an oxidized electron acceptor ⇌ Octadecanoyl-[acyl-carrier protein] + AH2 + dioxygen  (intracellular)
   Genes: ZPR_RS01480

5. R07765 (MNXR1839_i), EC 1.3.1.93
   H(+) + NADH(2-) + (2E)-Octadecenoyl-[acp] ⇌ Octadecanoyl-[acyl-carrier protein] + NAD(+)  (intracellular)
   Genes: ZPR_RS15370 or ZPR_RS13840

6. Tetradecanoyl-[acyl-carrier protein]:malonyl-CoA C-acyltransferase(decarboxylating, oxoacyl- and enoyl-reducing) (MNXR1831_i), EC 1.3.1.9, 2.3.1.86
   H(+) + NADH(2-) + trans-Tetradec-2-enoyl-[acp] ⇌ myristoyl-[acyl-carrier protein] + NAD(+)  (intracellular)
   Genes: ZPR_RS13840 or ZPR_RS15370

7. Tetradecanoyl-[acyl-carrier protein]:malonyl-[acyl-carrier-protein] C-acyltransferase (decarboxylating) (MNXR36129_i), EC 2.3.1.179, 2.3.1.180, 2.3.1.41, 2.3.1.85, 2.3.1.86
   CO(2) + 3-oxopalmitoyl-[acyl-carrier protein] + holo-[acyl-carrier protein] ⇌ carboxyacetyl-[acyl-carrier protein] + myristoyl-[acyl-carrier protein]  (intracellular)
   Genes: fabF or ZPR_RS13150

8. Acyl-[acyl-carrier-protein]:malonyl-[acyl-carrier-protein] C-acyltransferase (decarboxylating) (MNXR36022_i), EC 2.3.1.179, 2.3.1.180, 2.3.1.41, 2.3.1.85, 2.3.1.86
   acetyl-[acyl-carrier protein] + carboxyacetyl-[acyl-carrier protein] ⇌ acetoacetyl-[acyl-carrier protein] + CO(2) + holo-[acyl-carrier protein]  (intracellular)
   Genes: ZPR_RS05735 or ZPR_RS18515 or ZPR_RS21905 or ZPR_RS13150 or fabF

9. acetyl-CoA:[acyl-carrier-protein] S-acetyltransferase (MNXR35617_i), EC 2.3.1.179, 2.3.1.180, 2.3.1.38, 2.3.1.41, 2.3.1.85, 2.3.1.86
   CoA + acetyl-[acyl-carrier protein] ⇌ acetyl-CoA(4-) + holo-[acyl-carrier protein]  (intracellular)
   Genes: ZPR_RS05735 or ZPR_RS18515 or ZPR_RS21905

10. dodecanoyl-[acyl-carrier-protein]:malonyl-[acyl-carrier-protein] C-acyltransferase (decarboxylating) (MNXR54913_i), EC 2.3.1.179, 2.3.1.180, 2.3.1.41, 2.3.1.85, 2.3.1.86
   CO(2) + 3-Oxotetradecanoyl-[acp] + holo-[acyl-carrier protein] ⇌ carboxyacetyl-[acyl-carrier protein] + a dodecanoyl-[acp]  (intracellular)
   Genes: fabF or ZPR_RS13150

11. Dodecanoyl-[acyl-carrier protein]:malonyl-CoA C-acyltransferase(decarboxylating, oxoacyl- and enoyl-reducing) (MNXR55308_i), EC 1.3.1.9, 2.3.1.86
   H(+) + NADH(2-) + trans-Dodec-2-enoyl-[acp] ⇌ a dodecanoyl-[acp] + NAD(+)  (intracellular)
   Genes: ZPR_RS13840 or ZPR_RS15370

12. Dodecanoyl-[acyl-carrier protein]: malonyl-CoA C-acyltransferase(decarboxylating, oxoacyl- and enoyl-reducing and thioester-hydrolysing) (MNXR55309_i), EC 1.3.1.10, 2.3.1.85
   H(+) + trans-Dodec-2-enoyl-[acp] + NADPH ⇌ NADP(+) + a dodecanoyl-[acp]  (intracellular)
   Genes: ZPR_RS13840 or ZPR_RS15370

13. R07763 (MNXR192_i), EC 1.1.1.100
   H(+) + 3-Oxostearoyl-[acp] + NADPH ⇌ 3-Hydroxyoctadecanoyl-[acp] + NADP(+)  (intracellular)
   Genes: fabG or fabG or ZPR_RS20625

14. R07764 (MNXR148_i), EC 4.2.1.134
   H2O + (2E)-Octadecenoyl-[acp] ⇌ 3-Hydroxyoctadecanoyl-[acp]  (intracellular)
   Genes: ZPR_RS13115

15. (3R)-3-Hydroxypalmitoyl-[acyl-carrier-protein]:NADP+ oxidoreductase (MNXR190_i), EC 1.1.1.100, 2.3.1.85, 2.3.1.86
   H(+) + 3-oxopalmitoyl-[acyl-carrier protein] + NADPH ⇌ (3R)-3-Hydroxypalmitoyl-[acyl-carrier protein] + NADP(+)  (intracellular)
   Genes: fabG or fabG or ZPR_RS20625

16. (3R)-3-Hydroxypalmitoyl-[acyl-carrier-protein] hydro-lyase (MNXR146_i), EC 2.3.1.85, 2.3.1.86, 4.2.1.59, 4.2.1.61
   H2O + trans-Hexadec-2-enoyl-[acp] ⇌ (3R)-3-Hydroxypalmitoyl-[acyl-carrier protein]  (intracellular)
   Genes: ZPR_RS11240 or ZPR_RS13115

17. (3R)-3-Hydroxytetradecanoyl-[acyl-carrier-protein]:NADP+ oxidoreductase (MNXR188_i), EC 1.1.1.100, 2.3.1.85, 2.3.1.86
   H(+) + 3-Oxotetradecanoyl-[acp] + NADPH ⇌ (3R)-3-Hydroxytetradecanoyl-[acyl-carrier protein] + NADP(+)  (intracellular)
   Genes: fabG or fabG or ZPR_RS20625

18. (3R)-3-Hydroxypalmitoyl-[acyl-carrier-protein] hydro-lyase (MNXR144_i), EC 2.3.1.85, 2.3.1.86, 4.2.1.59, 4.2.1.61
   H2O + trans-Tetradec-2-enoyl-[acp] ⇌ (3R)-3-Hydroxytetradecanoyl-[acyl-carrier protein]  (intracellular)
   Genes: ZPR_RS11240 or ZPR_RS13115

19. (3R)-3-Hydroxydodecanoyl-[acyl-carrier-protein]:NADP+ oxidoreductase (MNXR186_i), EC 1.1.1.100, 2.3.1.85, 2.3.1.86
   H(+) + 3-Oxododecanoyl-[acp] + NADPH ⇌ (R)-3-Hydroxydodecanoyl-[acp] + NADP(+)  (intracellular)
   Genes: fabG or fabG or ZPR_RS20625

20. (3R)-3-Hydroxybutanoyl-[acyl-carrier-protein] hydro-lyase (MNXR142_i), EC 2.3.1.85, 2.3.1.86, 4.2.1.58, 4.2.1.59, 4.2.1.60, 4.2.1.61
   H2O + trans-Dodec-2-enoyl-[acp] ⇌ (R)-3-Hydroxydodecanoyl-[acp]  (intracellular)
   Genes: ZPR_RS11240 or ZPR_RS13115

21. (3R)-3-Hydroxydecanoyl-[acyl-carrier-protein]:NADP+ oxidoreductase (MNXR185_i), EC 1.1.1.100, 2.3.1.85, 2.3.1.86
   H(+) + 3-Oxodecanoyl-[acp] + NADPH ⇌ (3R)-3-Hydroxydecanoyl-[acyl-carrier protein] + NADP(+)  (intracellular)
   Genes: fabG or fabG or ZPR_RS20625

22. (3R)-3-Hydroxybutanoyl-[acyl-carrier-protein] hydro-lyase (MNXR141_i), EC 2.3.1.85, 2.3.1.86, 4.2.1.58, 4.2.1.59, 4.2.1.60, 4.2.1.61
   H2O + trans-Dec-2-enoyl-[acp] ⇌ (3R)-3-Hydroxydecanoyl-[acyl-carrier protein]  (intracellular)
   Genes: ZPR_RS11240 or ZPR_RS13115

23. (3R)-3-Hydroxyoctanoyl-[acyl-carrier-protein]:NADP+ oxidoreductase (MNXR196_i), EC 1.1.1.100, 2.3.1.85, 2.3.1.86
   H(+) + 3-Oxooctanoyl-[acp] + NADPH ⇌ (3R)-3-Hydroxyoctanoyl-[acyl-carrier protein] + NADP(+)  (intracellular)
   Genes: fabG or fabG or ZPR_RS20625

24. (3R)-3-Hydroxybutanoyl-[acyl-carrier-protein] hydro-lyase (MNXR152_i), EC 2.3.1.85, 2.3.1.86, 4.2.1.58, 4.2.1.59, 4.2.1.61
   H2O + trans-Oct-2-enoyl-[acp] ⇌ (3R)-3-Hydroxyoctanoyl-[acyl-carrier protein]  (intracellular)
   Genes: ZPR_RS11240 or ZPR_RS13115

25. (3R)-3-Hydroxyhexanoyl-[acyl-carrier-protein]:NADP+ oxidoreductase (MNXR195_i), EC 1.1.1.100, 2.3.1.85, 2.3.1.86
   H(+) + 3-Oxohexanoyl-[acp] + NADPH ⇌ (R)-3-Hydroxyhexanoyl-[acp] + NADP(+)  (intracellular)
   Genes: fabG or fabG or ZPR_RS20625

26. (3R)-3-Hydroxybutanoyl-[acyl-carrier-protein] hydro-lyase (MNXR151_i), EC 2.3.1.85, 2.3.1.86, 4.2.1.58, 4.2.1.59
   H2O + trans-Hex-2-enoyl-[acp] ⇌ (R)-3-Hydroxyhexanoyl-[acp]  (intracellular)
   Genes: ZPR_RS11240 or ZPR_RS13115

27. (3R)-3-Hydroxybutanoyl-[acyl-carrier protein]:NADP+ oxidoreductase (MNXR15709_i), EC 1.1.1.100, 2.3.1.85, 2.3.1.86
   H(+) + acetoacetyl-[acyl-carrier protein] + NADPH ⇌ NADP(+) + (3R)-3-Hydroxybutanoyl-[acyl-carrier protein]  (intracellular)
   Genes: fabG or fabG or ZPR_RS20625

28. (3R)-3-Hydroxybutanoyl-[acyl-carrier-protein] hydro-lyase (MNXR7646_i), EC 4.2.1.58, 4.2.1.59
   H2O + But-2-enoyl-[acyl-carrier protein] ⇌ (3R)-3-Hydroxybutanoyl-[acyl-carrier protein]  (intracellular)
   Genes: ZPR_RS11240 or ZPR_RS13115

29. Hexadecanoyl-[acyl-carrier protein:malonyl-CoA C-acyltransferase(decarboxylating, oxoacyl- and enoyl-reducing and thioester-hydrolysing) (MNXR1836_i), EC 1.3.1.10, 2.3.1.85
   H(+) + trans-Hexadec-2-enoyl-[acp] + NADPH ⇌ NADP(+) + palmitoyl-[acyl-carrier protein]  (intracellular)
   Genes: ZPR_RS13840 or ZPR_RS15370

30. Tetradecanoyl-[acyl-carrier protein]:malonyl-CoA C-acyltransferase(decarboxylating, oxoacyl- and enoyl-reducing and thioester-hydrolysing) (MNXR1832_i), EC 1.3.1.10, 2.3.1.85
   H(+) + trans-Tetradec-2-enoyl-[acp] + NADPH ⇌ NADP(+) + myristoyl-[acyl-carrier protein]  (intracellular)
   Genes: ZPR_RS13840 or ZPR_RS15370

31. Decanoyl-[acyl-carrier protein]:malonyl-CoA C-acyltransferase(decarboxylating, oxoacyl- and enoyl-reducing and thioester-hydrolysing) (MNXR1826_i), EC 1.3.1.10, 2.3.1.85
   H(+) + trans-Dec-2-enoyl-[acp] + NADPH ⇌ decanoyl-[acyl-carrier protein] + NADP(+)  (intracellular)
   Genes: ZPR_RS13840 or ZPR_RS15370

32. Decanoyl-[acyl-carrier protein]:malonyl-CoA C-acyltransferase(decarboxylating, oxoacyl- and enoyl-reducing) (MNXR1825_i), EC 1.3.1.9, 2.3.1.86
   H(+) + NADH(2-) + trans-Dec-2-enoyl-[acp] ⇌ decanoyl-[acyl-carrier protein] + NAD(+)  (intracellular)
   Genes: ZPR_RS13840 or ZPR_RS15370

33. Decanoyl-[acyl-carrier protein]:malonyl-[acyl-carrier-protein] C-acyltransferase (decarboxylating) (MNXR36128_i), EC 2.3.1.179, 2.3.1.180, 2.3.1.41, 2.3.1.85, 2.3.1.86
   CO(2) + 3-Oxododecanoyl-[acp] + holo-[acyl-carrier protein] ⇌ decanoyl-[acyl-carrier protein] + carboxyacetyl-[acyl-carrier protein]  (intracellular)
   Genes: fabF or ZPR_RS13150

34. Octanoyl-[acyl-carrier protein]:malonyl-[acyl-carrier-protein] C-acyltransferase (decarboxylating) (MNXR36127_i), EC 2.3.1.179, 2.3.1.180, 2.3.1.41, 2.3.1.85, 2.3.1.86
   CO(2) + 3-Oxodecanoyl-[acp] + holo-[acyl-carrier protein] ⇌ carboxyacetyl-[acyl-carrier protein] + octanoyl-[acyl-carrier protein]  (intracellular)
   Genes: fabF or ZPR_RS13150

35. hexanoyl-[acyl-carrier protein]:malonyl-[acyl-carrier-protein] C-acyltransferase (decarboxylating) (MNXR36126_i), EC 2.3.1.179, 2.3.1.180, 2.3.1.41, 2.3.1.85, 2.3.1.86
   CO(2) + 3-Oxooctanoyl-[acp] + holo-[acyl-carrier protein] ⇌ carboxyacetyl-[acyl-carrier protein] + Hexanoyl-[acp]  (intracellular)
   Genes: fabF or ZPR_RS13150

36. Hexanoyl-[acyl-carrier protein]:malonyl-CoA C-acyltransferase(decarboxylating, oxoacyl- and enoyl-reducing) (MNXR1845_i), EC 1.3.1.9, 2.3.1.86
   H(+) + NADH(2-) + trans-Hex-2-enoyl-[acp] ⇌ Hexanoyl-[acp] + NAD(+)  (intracellular)
   Genes: ZPR_RS13840 or ZPR_RS15370

37. Hexanoyl-[acyl-carrier protein]:oxoacyl- and enoyl-reducing and thioester-hydrolysing) (MNXR1846_i), EC 1.3.1.10, 2.3.1.85
   H(+) + trans-Hex-2-enoyl-[acp] + NADPH ⇌ Hexanoyl-[acp] + NADP(+)  (intracellular)
   Genes: ZPR_RS13840 or ZPR_RS15370

38. Octanoyl-[acyl-carrier protein]:malonyl-CoA C-acyltransferase(decarboxylating, oxoacyl- and enoyl-reducing and thioester-hydrolysing) (MNXR1848_i), EC 1.3.1.10, 2.3.1.85
   H(+) + trans-Oct-2-enoyl-[acp] + NADPH ⇌ NADP(+) + octanoyl-[acyl-carrier protein]  (intracellular)
   Genes: ZPR_RS13840 or ZPR_RS15370

39. Butyryl-[acyl-carrier protein]:malonyl-CoA C-acyltransferase(decarboxylating, oxoacyl- and enoyl-reducing and thioester-hydrolysing) (MNXR1844_i), EC 1.3.1.10
   H(+) + But-2-enoyl-[acyl-carrier protein] + NADPH ⇌ Butyryl-[acp] + NADP(+)  (intracellular)
   Genes: ZPR_RS13840 or ZPR_RS15370

40. Butyryl-[acyl-carrier protein]:malonyl-CoA C-acyltransferase(decarboxylating, oxoacyl- and enoyl-reducing) (MNXR1843_i), EC 1.3.1.9, 2.3.1.86
   H(+) + NADH(2-) + But-2-enoyl-[acyl-carrier protein] ⇌ Butyryl-[acp] + NAD(+)  (intracellular)
   Genes: ZPR_RS13840 or ZPR_RS15370

41. butyryl-[acyl-carrier protein]:malonyl-[acyl-carrier-protein] C-acyltransferase (decarboxylating) (MNXR36125_i), EC 2.3.1.179, 2.3.1.180, 2.3.1.41, 2.3.1.85, 2.3.1.86
   CO(2) + 3-Oxohexanoyl-[acp] + holo-[acyl-carrier protein] ⇌ carboxyacetyl-[acyl-carrier protein] + Butyryl-[acp]  (intracellular)
   Genes: fabF or ZPR_RS13150

42. Malonyl-CoA:[acyl-carrier-protein] S-malonyltransferase (MNXR35619_i), EC 2.3.1.0, 2.3.1.39, 2.3.1.85, 2.3.1.86
   CoA + carboxyacetyl-[acyl-carrier protein] ⇌ malonyl-CoA(5-) + holo-[acyl-carrier protein]  (intracellular)
   Genes: fabD

43. Acetyl-CoA:carbon-dioxide ligase (ADP-forming) (MNXR358_i), EC 6.4.1.2
   H(+) + malonyl-CoA(5-) + ADP + phosphate ⇌ acetyl-CoA(4-) + ATP + bicarbonate  (intracellular)
   Genes: ZPR_RS04315 or accD or accC or accB

44. Octanoyl-[acyl-carrier protein]:malonyl-CoA C-acyltransferase(decarboxylating, oxoacyl- and enoyl-reducing) (MNXR1847_i), EC 1.3.1.9, 2.3.1.86
   H(+) + NADH(2-) + trans-Oct-2-enoyl-[acp] ⇌ NAD(+) + octanoyl-[acyl-carrier protein]  (intracellular)
   Genes: ZPR_RS13840 or ZPR_RS15370

45. Palmitate:CoA ligase (AMP-forming) (MNXR2003_i), EC 6.2.1.12, 6.2.1.3
   diphosphate(3-) + AMP + palmitoyl-CoA ⇌ palmitate + CoA + ATP  (intracellular)
   Genes: ZPR_RS11735

Genes: ZPR_RS13840, ZPR_RS15370, ZPR_RS01480, ZPR_RS13115, fabF, ZPR_RS13150, fabG, ZPR_RS20625, ZPR_RS05735, ZPR_RS18515, ZPR_RS21905, ZPR_RS11240, fabD, ZPR_RS11735, ZPR_RS04315, accD, accC, accB